Galactose metabolism in Escherichia coli TW06591
Subsystem of AGORA2 Escherichia coli TW06591, a genome-scale metabolic model of Escherichia coli TW06591, version 2.01. It holds 8 reactions and 9 genes.

1. Galactitol-1-phosphate dehydrogenase, EC 1.1.1.251
   Galactitol 1-phosphate + NAD+ ⇌ H+ + NADH + D-Tagatose 6-phosphate  (cytosol)
   Genes: ECTW06591_RS13125
   MetaNetX MNXR2713

2. b-galactosidase, EC 3.2.1.23
   H2O + Lactose → D-Galactose + D-glucose  (cytosol)
   Genes: ECTW06591_RS24470
   MetaNetX MNXR93705

3. Galactokinase, EC 2.7.1.6
   ATP + D-Galactose → ADP + D-galactopyranose 1-phosphate + H+  (cytosol)
   Genes: ECTW06591_RS22510
   MetaNetX MNXR32659

4. Galactose-1-Phosphate Uridylyltransferase, EC 2.7.7.10, 2.7.7.64
   D-galactopyranose 1-phosphate + H+ + UTP ⇌ Diphosphate + UDP-D-galactose(2-)  (cytosol)
   Genes: ECTW06591_RS22505
   Rhea 14212; KEGG R00502; MetaNetX MNXR100014

5. UDPglucose 4-Epimerase, EC 5.1.3.2
   UDPglucose ⇌ UDP-D-galactose(2-)  (cytosol)
   Genes: ECTW06591_RS13335 or ECTW06591_RS22500
   KEGG R00291; MetaNetX MNXR105057

6. UDPglucose-Hexose-1-Phosphate Uridylyltransferase, EC 2.7.7.12
   D-galactopyranose 1-phosphate + UDPglucose ⇌ D-Glucose 1-phosphate + UDP-D-galactose(2-)  (cytosol)
   KEGG R00955; MetaNetX MNXR105090

7. UTP-Glucose-1-Phosphate Uridylyltransferase, EC 2.7.7.9
   D-Glucose 1-phosphate + H+ + UTP ⇌ Diphosphate + UDPglucose  (cytosol)
   Genes: ECTW06591_RS19035 or ECTW06591_RS13340
   MetaNetX MNXR69105

8. Tagatose-bisphosphate aldolase, EC 4.1.2.40
   D-Tagatose 1,6-biphosphate ⇌ Dihydroxyacetone phosphate + Glyceraldehyde 3-phosphate  (cytosol)
   Genes: ECTW06591_RS07720
   MetaNetX MNXR51075